Starch and sucrose metabolism in Listeria monocytogenes serotype 1/2a str. 10-1047
Subsystem of 1196190.3 (emmamglass/PATHGENN), a genome-scale metabolic model of Listeria monocytogenes serotype 1/2a str. 10-1047. It holds 16 reactions and 32 genes.
The model file names no subsystems; reactions are grouped by the subsystem or pathway that their identifiers have in BiGG, VMH, KEGG or MetaCyc, so a group may be only a fragment of its pathway.
Gene identifiers with a prefix, such as lmn:LM5578_0301, appear to be sequence matches in KEGG and can belong to other species.

1. Sucrose:Phosphate Alpha-D-Glucosyltransferase (rxn00577_c), EC 2.4.1.7
   Sucrose + Phosphate <=> Glucose-1-phosphate + D-Fructose  (cytosol)
   Genes: lmn:LM5578_0301 or dori:FH5T_18340

2. 1,4-alpha-D-Glucan:orthophosphate alpha-D-glucosyltransferase (rxn31426_c), EC 2.4.1.1
   Amylose + Glucose-1-phosphate <=> Starch + Phosphate  (cytosol)
   Genes: ruj:E5Z56_00270

3. Cellobiose:Phosphate Alpha-D-Glucosyltransferase (rxn15098_c), EC 2.4.1.20
   Glucose-1-phosphate + beta-D-Glucose => beta-Cellobiose + Phosphate  (cytosol)
   Genes: ial:IALB_1177

4. beta-D-Glucose 1-phosphate 1,6-phosphomutase (rxn01967_c), EC 5.4.2.6
   beta-D-Glucose 1-phosphate <=> beta-D-Glucose 6-phosphate  (cytosol)
   Genes: rhoz:GXP67_35640 or lmn:LM5578_0026 or csh:Closa_0870 or agw:QT03_C0001G1306

5. D-Glucoside glucohydrolase (rxn06403_c), EC 3.2.1.21
   D-Glucoside + H2O <=> ROH + D-Glucose  (cytosol)
   Genes: lmn:LM5578_1929 or noa:BKM31_32915 or lmn:LM5578_0406 or lmn:LM5578_0078 or now:GBF35_11770

6. Cellobiose Glucohydrolase (rxn33580_c), EC 3.2.1.21
   CELB + H2O <=> 2 beta-D-Glucose  (cytosol)
   Genes: lmn:LM5578_1929 or noa:BKM31_32915 or lmn:LM5578_0406 or lmn:LM5578_0078 or now:GBF35_11770

7. Isomaltose 6-alpha-D-glucanohydrolase (rxn15233_c), EC 3.2.1.10
   Brachiose + H2O <=> beta-D-Glucose + ALPHA-D-GLUCOSE  (cytosol)
   Genes: lmn:LM5578_0300 or lmn:LM5578_2834

8. maltose glucohydrolase (rxn32595_c), EC 3.2.1.20
   Maltose + H2O <=> 2 ALPHA-D-GLUCOSE  (cytosol)
   Genes: hba:Hbal_2466 or saca:FFV09_16835 or lmn:LM5578_2835 or cay:CEA_G2898 or fln:FLA_4894

9. R06088 (rxn28256_c), EC 3.2.1.20, 3.2.1.26, 3.2.1.48
   H2O + Sucrose <=> FRUCTOSE + ALPHA-D-GLUCOSE  (cytosol)
   Genes: hba:Hbal_2466 or saca:FFV09_16835 or lmn:LM5578_2835 or cay:CEA_G2898 or fln:FLA_4894

10. Alpha,Alpha-Trehalose-6-Phosphate Phosphoglucohydrolase (rxn15073_c), EC 3.2.1.122
   Trehalose 6-phosphate + H2O <=> ALPHA-D-GLUCOSE + 6-O-phosphonato-alpha-D-glucopyranose  (cytosol)
   Genes: lmn:LM5578_1392 or lmn:LM5578_0941

11. Maltose:phosphate 1-beta-D-glucosyltransferase (rxn15222_c), EC 2.4.1.8
   beta-D-Glucose 1-phosphate + ALPHA-D-GLUCOSE => Phosphate + Maltose  (cytosol)
   Genes: lmn:LM5578_2324

12. Protein-N(pai)-phosphohistidine:sugar N(pai)-phosphotransferase (rxn15449_c), EC 2.7.1.69
   Maltose + Protein N-pros-phosphohistidine <=> maltose-6-phosphate + Protein histidine  (cytosol)
   Genes: lmn:LM5578_1099

13. R06212 (rxn15604_c), EC 2.7.1.69
   Sucrose + Protein N-pros-phosphohistidine <=> 6-Phosphosucrose + Protein histidine  (cytosol)
   Genes: ceu:A7L45_02215 or rum:CK1_30570 or cac:CA_C0423 or rus:RBI_I00666 or cpat:CLPA_c29830

14. rxn11965 (rxn11965_c), EC 2.7.1.69
   TRHL + Protein N-pros-phosphohistidine <=> Trehalose 6-phosphate + Protein histidine  (cytosol)
   Genes: lmo:lmo1255 or lmn:LM5578_1099

15. Hexokinase (rxn38344_c), EC 2.7.1.1, 2.7.1.4
   ATP + FRUCTOSE <=> ADP + H+ + 6-O-phosphonato-beta-D-fructofuranose  (cytosol)
   Genes: lmo:lmo0813

16. UDP glucuronic epimerase (rxn38824_c), EC 5.1.3.6
   UDPglucuronate <=> UDPgalacturonate  (cytosol)
   Genes: deo:CAY53_10930